One subsystem of Generated by homology with MetaCyc database (JunGeng/Microbiota-D3), a genome-scale metabolic model of Streptococcus sp. C150: 4 reactions and 4 genes.

1. inosine monophosphate cyclohydrolase;IMP cyclohydrolase, EC 3.5.4.10
   IMP + H2O ⇌ 5-formamido-1-(5-phospho-D-ribosyl)-imidazole-4-carboxamide  (system)
   Genes: WP_008536316.1

2. N5-carboxyaminoimidazole ribonucleotide mutase, EC 5.4.99.18
   N5-carboxyaminoimidazole ribonucleotide → 5-amino-1-(5-phospho-D-ribosyl)imidazole-4-carboxylate  (system)
   Genes: WP_008536309.1
   Evidence: PMID 8117684

3. phosphoribosylaminoimidazole-succinocarboxamide synthase;phosphoribosylamidoimidazole-succinocarboxamide synthetase, EC 6.3.2.6
   ATP + L-aspartate + 5-amino-1-(5-phospho-D-ribosyl)imidazole-4-carboxylate → ADP + 5'-phosphoribosyl-4-(N-succinocarboxamide)-5-aminoimidazole + H+ + phosphate  (system)
   Genes: WP_002888608.1

4. adenylosuccinate lyase;SAICAR lyase;5'-phosphoribosyl-4-(N-succinocarboxamide)-5-aminoimidazole lyase, EC 4.3.2.2
   5'-phosphoribosyl-4-(N-succinocarboxamide)-5-aminoimidazole ⇌ 5-amino-1-(5-phospho-D-ribosyl)imidazole-4-carboxamide + fumarate  (system)
   Genes: WP_008536306.1

Genes: WP_008536316.1, WP_008536309.1, WP_008536306.1, WP_002888608.1

Subsystem: inosine-5'-phosphate biosynthesis III